AGORA2 Sarcina nov ERR1204026: Propanoate metabolism
Organism: Sarcina nov ERR1204026
4 reactions and 7 genes.

1. S Propane 1 2 diol dehydratase, EC 4.2.1.28
   (S)-propane-1,2-diol → H2O + Propanal  (cytosol)
   Genes: ERR1204026.contigs.RAST.CDS.2611 or ERR1204026.contigs.RAST.CDS.2613 or ERR1204026.contigs.RAST.CDS.2612

2. 2-Oxobutanoate formate lyase, EC 2.3.1.54
   2-Oxobutanoate + CoA → Formate + Propanoyl-CoA  (cytosol)
   Genes: ERR1204026.contigs.RAST.CDS.2794

3. Phosphate acetyltransferase, EC 2.3.1.8
   phosphate + Propanoyl-CoA → CoA + Propanoyl phosphate  (cytosol)
   Genes: ERR1204026.contigs.RAST.CDS.1993

4. Propionate kinase, EC 2.7.2.1
   ADP + Propanoyl phosphate ⇌ ATP + Propionate  (cytosol)
   Genes: ERR1204026.contigs.RAST.CDS.464 or ERR1204026.contigs.RAST.CDS.1994